# De Novo Triacylglycerol Biosynthesis TG(i-20:0/i-12:0/i-21:0) (SMP0107494, PW108535)

Organism: Rattus norvegicus
Category: Metabolic

## Description
A triglyceride (TG, triacylglycerol, TAG, or triacylglyceride) is an ester derived from glycerol and three fatty acids. Triglycerides are the main constituents of body fat in humans and other animals, as well as vegetable fat. They are also present in the blood to enable the bidirectional transference of adipose fat and blood glucose from the liver, and are a major component of human skin oils (Wikipedia). De novo biosynthesis of triglycerides is also known as the phosphatidic acid pathway, and it is mainly associated with the liver and adipose tissue. All membrane-localized enzymes are coloured dark green in the image. First, dihydroxyacetone phosphate (or glycerone phosphate) from glycolysis is used by the cytosolic enzyme glycerol-3-phosphate dehydrogenase [NAD(+)] to synthesize sn-glycerol 3-phosphate. Second, the mitochondrial outer membrane enzyme glycerol-3-phosphate acyltransferase esterifies an acyl-group to the sn-1 position of sn-glycerol 3-phosphate to form 1-acyl-sn-glycerol 3-phosphate (lysophosphatidic acid or LPA). The next three steps are localized to the endoplasmic reticulum membrane. The enzyme 1-acyl-sn-glycerol-3-phosphate acyltransferase converts LPA into phosphatidic acid (1,2-diacyl-sn-glycerol 3-phosphate) by esterifying an acyl-group to the sn-2 position of the glycerol backbone. Next, magnesium-dependent phosphatidate phosphatase catalyzes the conversion of phosphatidic acid into diacylglycerol. Last, the enzyme diacylglycerol O-acyltransferase synthesizes triacylglycerol from diacylglycerol and a fatty acyl-CoA.

## Steps
1. NADH + Dihydroxyacetone phosphate + Hydrogen Ion => NAD + Glycerol 3-phosphate; catalysed by Glycerol-3-phosphate dehydrogenase [NAD(+)], cytoplasmic (Gpd1l)
2. Isoeicosanoyl-CoA + Glycerol 3-phosphate => Coenzyme A + LPA(i-20:0/0:0); catalysed by Glycerol-3-phosphate acyltransferase 2, mitochondrial (Gpat2)
3. Transport: LPA(i-20:0/0:0) [Mitochondrial Outer Membrane] => LPA(i-20:0/0:0) [Endoplasmic Reticulum Membrane]
4. LPA(i-20:0/0:0) + Isododecanoyl-CoA => Coenzyme A + PA(i-20:0/i-12:0); catalysed by 1-acylglycerol-3-phosphate O-acyltransferase 1
5. PA(i-20:0/i-12:0) + Water => DG(i-20:0/i-12:0/0:0) + Phosphate; catalysed by Lipin 2
6. Isoheneicosanoyl-CoA + DG(i-20:0/i-12:0/0:0) => Coenzyme A + TG(i-20:0/i-12:0/i-21:0); catalysed by Diacylglycerol O-acyltransferase (Dgat1)

## Linked pathways
Glycolysis via Dihydroxyacetone phosphate

## Proteins
Glycerol-3-phosphate dehydrogenase [NAD(+)] (Gpd1l, D3ZAP9); Glycerol-3-phosphate acyltransferase 2, mitochondrial (Gpat2, D3ZI76); 1-acylglycerol-3-phosphate O-acyltransferase 1; Lipin 2; Diacylglycerol O-acyltransferase 1 (Dgat1, Q9ERM3)

## Metabolites
Coenzyme A; DG(i-20:0/i-12:0/0:0); Dihydroxyacetone phosphate; Glycerol 3-phosphate; Hydrogen Ion; Isododecanoyl-CoA; Isoeicosanoyl-CoA; Isoheneicosanoyl-CoA; LPA(i-20:0/0:0); NAD; NADH; PA(i-20:0/i-12:0); Phosphate; TG(i-20:0/i-12:0/i-21:0); Water